Organism: Bacteroides sp. 2_1_33B
Category: Metabolite Pathway / Metabolic
Propagated by homology from SMP0000841

## Description
Galactose can be synthesized through two pathways: melibiose degradation involving an alpha galactosidase and lactose degradation involving a beta galactosidase. Melibiose is first transported inside the cell through the melibiose:Li+/Na+/H+ symporter. Once inside the cell, melibiose is degraded through alpha galactosidase into an alpha-D-galactose and a beta-D-glucose. The beta-D-glucose is phosphorylated by a glucokinase to produce a beta-D-glucose-6-phosphate which can spontaneously be turned into a alpha D glucose 6 phosphate. This alpha D-glucose-6-phosphate is metabolized into a glucose -1-phosphate through a phosphoglucomutase-1. The glucose -1-phosphate is transformed into a uridine diphosphate glucose through UTP--glucose-1-phosphate uridylyltransferase. The product, uridine diphosphate glucose, can undergo a reversible reaction in which it can be turned into uridine diphosphategalactose through an UDP-glucose 4-epimerase. Galactose can also be produced by lactose degradation involving a lactose permease to uptake lactose from the environment and a beta-galactosidase to turn lactose into Beta-D-galactose. Beta-D-galactose can also be uptaken from the environment through a galactose proton symporter. Galactose is degraded through the following process: Beta-D-galactose is introduced into the cytoplasm through a galactose proton symporter, or it can be synthesized from an alpha lactose that is introduced into the cytoplasm through a lactose permease. Alpha lactose interacts with water through a beta-galactosidase resulting in a beta-D-glucose and beta-D-galactose. Beta-D-galactose is isomerized into D-galactose. D-Galactose undergoes phosphorylation through a galactokinase, hence producing galactose 1 phosphate. On the other side of the pathway, a gluose-1-phosphate (product of the interaction of alpha-D-glucose 6-phosphate with a phosphoglucomutase resulting in a alpha-D-glucose-1-phosphate, an isomer of Glucose 1-phosphate, or an isomer of Beta-D-glucose 1-phosphate) interacts with UTP and a hydrogen ion in order to produce a uridine diphosphate glucose. This is followed by the interaction of galactose-1-phosphate with an established amount of uridine diphosphate glucose through a galactose-1-phosphate uridylyltransferase, which in turn output a glucose-1-phosphate and a uridine diphosphate galactose. The glucose -1-phosphate is transformed into a uridine diphosphate glucose through UTP--glucose-1-phosphate uridylyltransferase. The product, uridine diphosphate glucose, can undergo a reversible reaction in which it can be turned into uridine diphosphategalactose through an UDP-glucose 4-epimerase, and so the cycle can keep going as long as more lactose or galactose is imported into the cell

Pathway: Galactose Metabolism (SMP0402070)